A KEGG organism pathway
Organism: Coxiella burnetii Dugway 5J108-111 (Prokaryotes > Bacteria > other Gammaproteobacteria > Coxiella) (part 3 of 5)
Derived from the reference map by orthology, which does not show that the pathway is active here.

[Reaction sequence 37 (genes listed for only part of it)]
Step 7: 2,3,2'3'-Tetrakis(3-hydroxytetradecanoyl)-D-glucosaminyl-1,6-beta-D-glucosamine 1,4'-bisphosphate <=> 3-Deoxy-D-manno-octulosonyl-lipid IV(A). 2,3,2'3'-Tetrakis(3-hydroxytetradecanoyl)-D-glucosaminyl-1,6-beta-D-glucosamine 1,4'-bisphosphate + CMP-3-deoxy-D-manno-octulosonate <=> 3-Deoxy-D-manno-octulosonyl-lipid IV(A) + CMP (R04658, EC 2.4.99.12). Catalysed by 3-deoxy-D-manno-octulosonic-acid transferase: CBUD_2045.
Step 8: 3-Deoxy-D-manno-octulosonyl-lipid IV(A) <=> KDO2-lipid IVA. 3-Deoxy-D-manno-octulosonyl-lipid IV(A) + CMP-3-deoxy-D-manno-octulosonate <=> KDO2-lipid IVA + CMP (R05074, EC 2.4.99.13). Catalysed by 3-deoxy-D-manno-octulosonic-acid transferase: CBUD_2045.
Step 9: KDO2-lipid IVA <=> Lauroyl-KDO2-lipid IV(A). Reaction R05146. No gene is listed for this step.
Step 10: Lauroyl-KDO2-lipid IV(A) <=> KDO2-lipid A. Reaction R05075. No gene is listed for this step.

[Reaction sequence 38 (genes listed for only part of it)]
Step 1: Chorismate <=> 4-Hydroxybenzoate. 4-Hydroxybenzoate + Pyruvate <=> Chorismate (R01302, EC 4.1.3.40). Catalysed by chorismate lyase: CBUD_2049.
Step 2: 4-Hydroxybenzoate + all-trans-Polyprenyl diphosphate <=> 4-Hydroxy-3-polyprenylbenzoate. all-trans-Polyprenyl diphosphate + 4-Hydroxybenzoate <=> 4-Hydroxy-3-polyprenylbenzoate + Diphosphate (R05000, EC 2.5.1.39). Catalysed by 4-hydroxybenzoate polyprenyltransferase: ubiA (CBUD_2048).
Step 3: 4-Hydroxy-3-polyprenylbenzoate <=> 2-Polyprenylphenol. Reaction R04985. No gene is listed for this step.
Step 4: 2-Polyprenylphenol <=> 2-Polyprenyl-6-hydroxyphenol. 2-Polyprenylphenol + NADPH + H+ + Oxygen <=> 2-Polyprenyl-6-hydroxyphenol + NADP+ + H2O (R08768, EC 1.14.13.240). Catalysed by 2-polyprenylphenol 6-hydroxylase: CBUD_2030.
Step 5: 2-Polyprenyl-6-hydroxyphenol <=> 2-Polyprenyl-6-methoxyphenol. 2-Polyprenyl-6-hydroxyphenol + S-Adenosyl-L-methionine <=> 2-Polyprenyl-6-methoxyphenol + S-Adenosyl-L-homocysteine (R08769, EC 2.1.1.222). Catalysed by 2-polyprenyl-6-hydroxyphenyl methylase / 3-demethylubiquinone-9 3-methyltransferase: ubiG (CBUD_1729).
Step 6: 2-Polyprenyl-6-methoxyphenol <=> 2-Methoxy-6-all-trans-polyprenyl-1,4-benzoquinol. 2-Polyprenyl-6-methoxyphenol + Oxygen <=> 2-Methoxy-6-all-trans-polyprenyl-1,4-benzoquinol + H2O (R12658, EC 1.14.13.-). Catalysed by 2-octaprenyl-6-methoxyphenol hydroxylase: ubiH (CBUD_2031).
Step 7: 2-Methoxy-6-all-trans-polyprenyl-1,4-benzoquinol <=> 5-Methoxy-2-methyl-3-(all-trans-polyprenyl)benzene-1,4-diol. S-Adenosyl-L-methionine + 2-Methoxy-6-all-trans-polyprenyl-1,4-benzoquinol <=> S-Adenosyl-L-homocysteine + 5-Methoxy-2-methyl-3-(all-trans-polyprenyl)benzene-1,4-diol (R09737, EC 2.1.1.201). Catalysed by demethylmenaquinone methyltransferase / 2-methoxy-6-polyprenyl-1,4-benzoquinol methylase: ubiE (CBUD_2118).
Step 8: 5-Methoxy-2-methyl-3-(all-trans-polyprenyl)benzene-1,4-diol <=> 3-Demethylubiquinol. 5-Methoxy-2-methyl-3-(all-trans-polyprenyl)benzene-1,4-diol + Reduced acceptor + Oxygen <=> 3-Demethylubiquinol + Acceptor + H2O (R12067, EC 1.14.99.60). Catalysed by 3-demethoxyubiquinol 3-hydroxylase: CBUD_0102.
Step 9: 3-Demethylubiquinol <=> Ubiquinol. S-Adenosyl-L-methionine + 3-Demethylubiquinol <=> S-Adenosyl-L-homocysteine + Ubiquinol (R12657, EC 2.1.1.64). Catalysed by 2-polyprenyl-6-hydroxyphenyl methylase / 3-demethylubiquinone-9 3-methyltransferase: ubiG.

[Reaction sequence 39 (genes listed for only part of it)]
Step 1: L-Aspartate <=> 4-Phospho-L-aspartate. ATP + L-Aspartate <=> ADP + 4-Phospho-L-aspartate (R00480, EC 2.7.2.4). Catalysed by aspartate kinase: lysC (CBUD_0991).
Step 2: 4-Phospho-L-aspartate <=> L-Aspartate 4-semialdehyde. L-Aspartate 4-semialdehyde + Orthophosphate + NADP+ <=> 4-Phospho-L-aspartate + NADPH + H+ (R02291, EC 1.2.1.11). Catalysed by aspartate-semialdehyde dehydrogenase: asd (CBUD_0940).
Step 3: L-Aspartate 4-semialdehyde <=> (2S,4S)-4-Hydroxy-2,3,4,5-tetrahydrodipicolinate. L-Aspartate 4-semialdehyde + Pyruvate <=> (2S,4S)-4-Hydroxy-2,3,4,5-tetrahydrodipicolinate + H2O (R10147, EC 4.3.3.7). Catalysed by 4-hydroxy-tetrahydrodipicolinate synthase: dapA (CBUD_1306).
Step 4: (2S,4S)-4-Hydroxy-2,3,4,5-tetrahydrodipicolinate <=> 2,3,4,5-Tetrahydrodipicolinate. 2,3,4,5-Tetrahydrodipicolinate + NAD+ + H2O <=> (2S,4S)-4-Hydroxy-2,3,4,5-tetrahydrodipicolinate + NADH + H+ (R04198, EC 1.17.1.8). Catalysed by 4-hydroxy-tetrahydrodipicolinate reductase: dapB (CBUD_0297). Alternatively: 2,3,4,5-Tetrahydrodipicolinate + NADP+ + H2O <=> (2S,4S)-4-Hydroxy-2,3,4,5-tetrahydrodipicolinate + NADPH + H+ (R04199, EC 1.17.1.8). Catalysed by 4-hydroxy-tetrahydrodipicolinate reductase: dapB.
Step 5: 2,3,4,5-Tetrahydrodipicolinate <=> N-Succinyl-2-L-amino-6-oxoheptanedioate. Succinyl-CoA + 2,3,4,5-Tetrahydrodipicolinate + H2O <=> CoA + N-Succinyl-2-L-amino-6-oxoheptanedioate (R04365, EC 2.3.1.117). Catalysed by 2,3,4,5-tetrahydropyridine-2,6-dicarboxylate N-succinyltransferase: dapD (CBUD_0677).
Step 6: N-Succinyl-2-L-amino-6-oxoheptanedioate <=> N-Succinyl-LL-2,6-diaminoheptanedioate. Reaction R04475. No gene is listed for this step.
Step 7: N-Succinyl-LL-2,6-diaminoheptanedioate <=> LL-2,6-Diaminoheptanedioate. N-Succinyl-LL-2,6-diaminoheptanedioate + H2O <=> Succinate + LL-2,6-Diaminoheptanedioate (R02734, EC 3.5.1.18). Catalysed by succinyl-diaminopimelate desuccinylase: dapE (CBUD_0676).
Step 8: LL-2,6-Diaminoheptanedioate <=> meso-2,6-Diaminoheptanedioate (R02735, EC 5.1.1.7). Catalysed by diaminopimelate epimerase: dapF (CBUD_2069).
Step 9: meso-2,6-Diaminoheptanedioate <=> L-Lysine. Reaction R00451. No gene is listed for this step.

[Reaction sequence 40 (genes listed for only part of it)]
Step 1: Malonyl-[acyl-carrier protein] <=> Malonyl-[acp] methyl ester. S-Adenosyl-L-methionine + Malonyl-[acyl-carrier protein] <=> S-Adenosyl-L-homocysteine + Malonyl-[acp] methyl ester (R09543, EC 2.1.1.197). Catalysed by malonyl-CoA O-methyltransferase: bioC.1 (CBUD_1043), bioC.2 (CBUD_1611).
Step 2: Malonyl-[acp] methyl ester <=> 3-Ketoglutaryl-[acp] methyl ester. Malonyl-[acp] methyl ester + Malonyl-[acyl-carrier protein] <=> 3-Ketoglutaryl-[acp] methyl ester + CO2 + Acyl-carrier protein (R10115, EC 2.3.1.179). Catalysed by 3-oxoacyl-[acyl-carrier-protein] synthase II: CBUD_0155, fabF.
Step 3: 3-Ketoglutaryl-[acp] methyl ester <=> 3-Hydroxyglutaryl-[acp] methyl ester. 3-Ketoglutaryl-[acp] methyl ester + NADPH + H+ <=> 3-Hydroxyglutaryl-[acp] methyl ester + NADP+ (R10116, EC 1.1.1.100). Catalysed by 3-oxoacyl-[acyl-carrier protein] reductase: CBUD_0716, fabG.
Step 4: 3-Hydroxyglutaryl-[acp] methyl ester <=> Enoylglutaryl-[acp] methyl ester. 3-Hydroxyglutaryl-[acp] methyl ester <=> Enoylglutaryl-[acp] methyl ester + H2O (R10117, EC 4.2.1.59). Catalysed by 3-hydroxyacyl-[acyl-carrier-protein] dehydratase: CBUD_0156, fabZ.
Step 5: Enoylglutaryl-[acp] methyl ester <=> Glutaryl-[acp] methyl ester. Reaction R10118. No gene is listed for this step.
Step 6: Glutaryl-[acp] methyl ester <=> 3-Ketopimeloyl-[acp] methyl ester. Glutaryl-[acp] methyl ester + Malonyl-[acyl-carrier protein] <=> 3-Ketopimeloyl-[acp] methyl ester + CO2 + Acyl-carrier protein (R10119, EC 2.3.1.179). Catalysed by 3-oxoacyl-[acyl-carrier-protein] synthase II: CBUD_0155, fabF.
Step 7: 3-Ketopimeloyl-[acp] methyl ester <=> 3-Hydroxypimeloyl-[acp] methyl ester. 3-Ketopimeloyl-[acp] methyl ester + NADPH + H+ <=> 3-Hydroxypimeloyl-[acp] methyl ester + NADP+ (R10120, EC 1.1.1.100). Catalysed by 3-oxoacyl-[acyl-carrier protein] reductase: CBUD_0716, fabG.
Step 8: 3-Hydroxypimeloyl-[acp] methyl ester <=> Enoylpimeloyl-[acp] methyl ester. 3-Hydroxypimeloyl-[acp] methyl ester <=> Enoylpimeloyl-[acp] methyl ester + H2O (R10121, EC 4.2.1.59). Catalysed by 3-hydroxyacyl-[acyl-carrier-protein] dehydratase: CBUD_0156, fabZ.
Step 9: Enoylpimeloyl-[acp] methyl ester <=> Pimeloyl-[acyl-carrier protein] methyl ester. Reaction R10122. No gene is listed for this step.
Step 10: Pimeloyl-[acyl-carrier protein] methyl ester <=> Pimeloyl-[acyl-carrier protein]. Pimeloyl-[acyl-carrier protein] methyl ester + H2O <=> Pimeloyl-[acyl-carrier protein] + Methanol (R09725, EC 3.1.1.85). Catalysed by pimeloyl-[acyl-carrier protein] methyl ester esterase: bioH (CBUD_1042).

[Reaction sequence 41 (genes listed for only part of it)]
Step 1: Sulfur-carrier protein <=> Adenylyl-[sulfur-carrier protein]. Reaction R07459. No gene is listed for this step.
Step 2: Adenylyl-[sulfur-carrier protein] <=> Thiocarboxy-[sulfur-carrier protein]. [Enzyme]-S-sulfanylcysteine + Adenylyl-[sulfur-carrier protein] + Reduced acceptor <=> AMP + Thiocarboxy-[sulfur-carrier protein] + [Enzyme]-cysteine + Acceptor (R07461, EC 2.8.1.4). Catalysed by tRNA uracil 4-sulfurtransferase: thiI (CBUD_1272).
Step 3: New starting compound: Glycine <=> Iminoglycine. Glycine + Oxygen <=> Iminoglycine + Hydrogen peroxide (R07463, EC 1.4.3.19). Catalysed by glycine oxidase: thiO (CBUD_1748).
Step 4: 1-Deoxy-D-xylulose 5-phosphate + Iminoglycine + Thiocarboxy-[sulfur-carrier protein] <=> 2-[(2R,5Z)-2-Carboxy-4-methylthiazol-5(2H)-ylidene]ethyl phosphate. 1-Deoxy-D-xylulose 5-phosphate + Iminoglycine + Thiocarboxy-[sulfur-carrier protein] <=> 2-[(2R,5Z)-2-Carboxy-4-methylthiazol-5(2H)-ylidene]ethyl phosphate + Sulfur-carrier protein + 2 H2O (R10247, EC 2.8.1.10). Catalysed by thiazole synthase: thiG (CBUD_1746).
Step 5: 2-[(2R,5Z)-2-Carboxy-4-methylthiazol-5(2H)-ylidene]ethyl phosphate <=> 2-(2-Carboxy-4-methylthiazol-5-yl)ethyl phosphate. Reaction R09977. No gene is listed for this step.
Step 6: New starting compound: Aminoimidazole ribotide <=> 4-Amino-2-methyl-5-(phosphooxymethyl)pyrimidine. Aminoimidazole ribotide + S-Adenosyl-L-methionine <=> 4-Amino-2-methyl-5-(phosphooxymethyl)pyrimidine + 5'-Deoxyadenosine + L-Methionine + Formate + CO (R03472, EC 4.1.99.17). Catalysed by phosphomethylpyrimidine synthase: thiC (CBUD_1749).
Step 7: 4-Amino-2-methyl-5-(phosphooxymethyl)pyrimidine <=> 4-Amino-5-hydroxymethyl-2-methylpyrimidine diphosphate. ATP + 4-Amino-2-methyl-5-(phosphooxymethyl)pyrimidine <=> ADP + 4-Amino-5-hydroxymethyl-2-methylpyrimidine diphosphate (R04509, EC 2.7.4.7). Catalysed by hydroxymethylpyrimidine kinase / phosphomethylpyrimidine kinase / thiamine-phosphate diphosphorylase: thiDE (CBUD_1745).
Step 8: 4-Amino-5-hydroxymethyl-2-methylpyrimidine diphosphate + 2-(2-Carboxy-4-methylthiazol-5-yl)ethyl phosphate <=> Thiamin monophosphate. 4-Amino-5-hydroxymethyl-2-methylpyrimidine diphosphate + 2-(2-Carboxy-4-methylthiazol-5-yl)ethyl phosphate <=> Thiamin monophosphate + Diphosphate + CO2 (R10712, EC 2.5.1.3). Catalysed by hydroxymethylpyrimidine kinase / phosphomethylpyrimidine kinase / thiamine-phosphate diphosphorylase: thiDE.
Step 9: Thiamin monophosphate <=> Thiamin diphosphate. ATP + Thiamin monophosphate <=> ADP + Thiamin diphosphate (R00617, EC 2.7.4.16). Catalysed by thiamine-monophosphate kinase: thiL (CBUD_0581).

[Reaction sequence 42]
Step 1: L-Glutamine <=> Carbamoyl phosphate. 2 ATP + L-Glutamine + HCO3- + H2O <=> 2 ADP + Orthophosphate + L-Glutamate + Carbamoyl phosphate (R00575, EC 6.3.5.5). Catalysed by carbamoyl-phosphate synthase large subunit: carB (CBUD_1370); carbamoyl-phosphate synthase small subunit: carA (CBUD_1371).
Step 2: Carbamoyl phosphate <=> N-Carbamoyl-L-aspartate. Carbamoyl phosphate + L-Aspartate <=> Orthophosphate + N-Carbamoyl-L-aspartate (R01397, EC 2.1.3.2). Catalysed by aspartate carbamoyltransferase catalytic subunit: pyrB (CBUD_2195).
Step 3: N-Carbamoyl-L-aspartate <=> (S)-Dihydroorotate. (S)-Dihydroorotate + H2O <=> N-Carbamoyl-L-aspartate (R01993, EC 3.5.2.3). Catalysed by dihydroorotase: pyrC (CBUD_0302).
Step 4: (S)-Dihydroorotate <=> Orotate. (S)-Dihydroorotate + Quinone <=> Orotate + Hydroquinone (R01868, EC 1.3.5.2). Catalysed by dihydroorotate dehydrogenase: pyrD (CBUD_1077).
Step 5: Orotate + 5-Phospho-alpha-D-ribose 1-diphosphate <=> Orotidine 5'-phosphate. Orotidine 5'-phosphate + Diphosphate <=> Orotate + 5-Phospho-alpha-D-ribose 1-diphosphate (R01870, EC 2.4.2.10). Catalysed by orotate phosphoribosyltransferase: pyrE (CBUD_1785).
Step 6: Orotidine 5'-phosphate <=> UMP. Orotidine 5'-phosphate <=> UMP + CO2 (R00965, EC 4.1.1.23). Catalysed by orotidine-5'-phosphate decarboxylase: pyrF (CBUD_1532).

[Reaction sequence 43 (genes listed for only part of it)]
Step 1: D-Erythrose 4-phosphate <=> 4-Phospho-D-erythronate. Reaction R01825. No gene is listed for this step.
Step 2: 4-Phospho-D-erythronate <=> 2-Oxo-3-hydroxy-4-phosphobutanoate. 4-Phospho-D-erythronate + NAD+ <=> 2-Oxo-3-hydroxy-4-phosphobutanoate + NADH + H+ (R04210, EC 1.1.1.290). Catalysed by erythronate-4-phosphate dehydrogenase: pdxB (CBUD_0041).
Step 3: 2-Oxo-3-hydroxy-4-phosphobutanoate <=> O-Phospho-4-hydroxy-L-threonine. O-Phospho-4-hydroxy-L-threonine + 2-Oxoglutarate <=> 2-Oxo-3-hydroxy-4-phosphobutanoate + L-Glutamate (R05085, EC 2.6.1.52). Catalysed by phosphoserine aminotransferase: serC.
Step 4: O-Phospho-4-hydroxy-L-threonine <=> 2-Amino-3-oxo-4-phosphonooxybutyrate. O-Phospho-4-hydroxy-L-threonine + NAD+ <=> 2-Amino-3-oxo-4-phosphonooxybutyrate + NADH + H+ (R05681, EC 1.1.1.262). Catalysed by 4-hydroxythreonine-4-phosphate dehydrogenase: pdxA (CBUD_2078).
Step 5: 2-Amino-3-oxo-4-phosphonooxybutyrate <=> 3-Amino-2-oxopropyl phosphate. 2-Amino-3-oxo-4-phosphonooxybutyrate <=> 3-Amino-2-oxopropyl phosphate + CO2 (R07406, EC 1.1.1.262). Catalysed by 4-hydroxythreonine-4-phosphate dehydrogenase: pdxA.
Step 6: 3-Amino-2-oxopropyl phosphate <=> Pyridoxine phosphate. 3-Amino-2-oxopropyl phosphate + 1-Deoxy-D-xylulose 5-phosphate <=> Pyridoxine phosphate + Orthophosphate + 2 H2O (R05838, EC 2.6.99.2). Catalysed by pyridoxine 5-phosphate synthase: pdxJ (CBUD_0488).
Step 7: Pyridoxine phosphate <=> Pyridoxal phosphate. Pyridoxine phosphate + Oxygen <=> Hydrogen peroxide + Pyridoxal phosphate (R00278, EC 1.4.3.5). Catalysed by pyridoxamine 5'-phosphate oxidase: pdxH (CBUD_1146).

[Reaction sequence 44 (genes listed for only part of it)]
Step 1: Chorismate <=> Anthranilate. Chorismate + Ammonia <=> Anthranilate + Pyruvate + H2O (R00985, EC 4.1.3.27). Catalysed by anthranilate synthase component I: trpE (CBUD_1249). Alternatively: Chorismate + L-Glutamine <=> Anthranilate + Pyruvate + L-Glutamate (R00986, EC 4.1.3.27). Catalysed by anthranilate synthase component I: trpE.
Step 2: Anthranilate <=> N-(5-Phospho-D-ribosyl)anthranilate. Reaction R01073. No gene is listed for this step.
Step 3: N-(5-Phospho-D-ribosyl)anthranilate <=> 1-(2-Carboxyphenylamino)-1-deoxy-D-ribulose 5-phosphate (R03509, EC 5.3.1.24). Catalysed by phosphoribosylanthranilate isomerase: trpBF (CBUD_1253).
Step 4: 1-(2-Carboxyphenylamino)-1-deoxy-D-ribulose 5-phosphate <=> Indoleglycerol phosphate. 1-(2-Carboxyphenylamino)-1-deoxy-D-ribulose 5-phosphate <=> Indoleglycerol phosphate + CO2 + H2O (R03508, EC 4.1.1.48). Catalysed by indole-3-glycerol phosphate synthase: trpC (CBUD_1252).
Step 5: Indoleglycerol phosphate <=> L-Tryptophan. L-Serine + Indoleglycerol phosphate <=> L-Tryptophan + D-Glyceraldehyde 3-phosphate + H2O (R02722, EC 4.2.1.20). Catalysed by tryptophan synthase alpha chain: trpA (CBUD_1255); tryptophan synthase beta chain: trpBF.

[Reaction sequence 45 (genes listed for only part of it)]
Step 1: Sedoheptulose 7-phosphate <=> D-glycero-beta-D-manno-Heptose 7-phosphate (R05645, EC 5.3.1.28). Catalysed by D-sedoheptulose 7-phosphate isomerase: gmhA (CBUD_0258), CBUD_0687.
Step 2: D-glycero-beta-D-manno-Heptose 7-phosphate <=> D-glycero-beta-D-manno-Heptose 1,7-bisphosphate. ATP + D-glycero-beta-D-manno-Heptose 7-phosphate <=> ADP + D-glycero-beta-D-manno-Heptose 1,7-bisphosphate (R05646, EC 2.7.1.167). Catalysed by D-beta-D-heptose 7-phosphate kinase / D-beta-D-heptose 1-phosphate adenosyltransferase: hldE (CBUD_0342).
Step 3: D-glycero-beta-D-manno-Heptose 1,7-bisphosphate <=> D-glycero-beta-D-manno-Heptose 1-phosphate. D-glycero-beta-D-manno-Heptose 1,7-bisphosphate + H2O <=> D-glycero-beta-D-manno-Heptose 1-phosphate + Orthophosphate (R05647, EC 3.1.3.82). Catalysed by D-glycero-D-manno-heptose 1,7-bisphosphate phosphatase: CBUD_0686, CBUD_2094.
Step 4: D-glycero-beta-D-manno-Heptose 1-phosphate <=> ADP-D-glycero-beta-D-manno-heptose. ATP + D-glycero-beta-D-manno-Heptose 1-phosphate <=> Diphosphate + ADP-D-glycero-beta-D-manno-heptose (R05644, EC 2.7.7.70). Catalysed by D-beta-D-heptose 7-phosphate kinase / D-beta-D-heptose 1-phosphate adenosyltransferase: hldE.
Step 5: ADP-D-glycero-beta-D-manno-heptose <=> ADP-L-glycero-beta-D-manno-heptose. Reaction R05176. No gene is listed for this step.

[Reaction sequence 46 (genes listed for only part of it)]
Step 1: L-Valine <=> 3-Methyl-2-oxobutanoic acid. L-Valine + 2-Oxoglutarate <=> 3-Methyl-2-oxobutanoic acid + L-Glutamate (R01214, EC 2.6.1.42). Catalysed by branched-chain amino acid aminotransferase: CBUD_1654.
Step 2: 3-Methyl-2-oxobutanoic acid <=> 2-Dehydropantoate. 5,10-Methylenetetrahydrofolate + 3-Methyl-2-oxobutanoic acid + H2O <=> Tetrahydrofolate + 2-Dehydropantoate (R01226, EC 2.1.2.11). Catalysed by 3-methyl-2-oxobutanoate hydroxymethyltransferase: panB (CBUD_1649).
Step 3: 2-Dehydropantoate <=> (R)-Pantoate. Reaction R02472. No gene is listed for this step.
Step 4: New starting compound: L-Aspartate <=> beta-Alanine. L-Aspartate <=> beta-Alanine + CO2 (R00489, EC 4.1.1.11). Catalysed by aspartate 1-decarboxylase: panD (CBUD_1651).
Step 5: (R)-Pantoate + beta-Alanine <=> Pantothenate. ATP + (R)-Pantoate + beta-Alanine <=> AMP + Diphosphate + Pantothenate (R02473, EC 6.3.2.1). Catalysed by pantoate--beta-alanine ligase: panC (CBUD_1650).

[Reaction sequence 47 (genes listed for only part of it)]
Step 1: Acetyl-CoA <=> Acetoacetyl-CoA. Reaction R00238 (CBUD_1073, CBUD_1488), as in step 28 of reaction sequence 32.
Step 2: Acetoacetyl-CoA + Acetyl-CoA <=> (S)-3-Hydroxy-3-methylglutaryl-CoA. Reaction R01978. No gene is listed for this step.
Step 3: (S)-3-Hydroxy-3-methylglutaryl-CoA <=> (R)-Mevalonate. (R)-Mevalonate + CoA + 2 NADP+ <=> (S)-3-Hydroxy-3-methylglutaryl-CoA + 2 NADPH + 2 H+ (R02082, EC 1.1.1.34). Catalysed by hydroxymethylglutaryl-CoA reductase (NADPH): CBUD_0151, hmgA (CBUD_0622).
Step 4: (R)-Mevalonate <=> (R)-5-Phosphomevalonate. ATP + (R)-Mevalonate <=> ADP + (R)-5-Phosphomevalonate (R02245, EC 2.7.1.36). Catalysed by mevalonate kinase: mvk (CBUD_0620), CBUD_0621.
Step 5: (R)-5-Phosphomevalonate <=> (R)-5-Diphosphomevalonate. Reaction R03245. No gene is listed for this step.
Step 6: (R)-5-Diphosphomevalonate <=> Isopentenyl diphosphate. ATP + (R)-5-Diphosphomevalonate <=> ADP + Orthophosphate + Isopentenyl diphosphate + CO2 (R01121, EC 4.1.1.33). Catalysed by diphosphomevalonate decarboxylase: mvaD_idi (CBUD_0619).
Step 7: Isopentenyl diphosphate <=> Dimethylallyl diphosphate. Reaction R01123. No gene is listed for this step.

[Reaction sequence 48 (genes listed for only part of it)]
Step 1: D-Gluconic acid <=> 2-Dehydro-3-deoxy-D-gluconate. Reaction R01538. No gene is listed for this step.
Step 2: 2-Dehydro-3-deoxy-D-gluconate <=> 2-Dehydro-3-deoxy-6-phospho-D-gluconate. ATP + 2-Dehydro-3-deoxy-D-gluconate <=> ADP + 2-Dehydro-3-deoxy-6-phospho-D-gluconate (R01541, EC 2.7.1.45). Catalysed by 2-dehydro-3-deoxygluconokinase: kdgK (CBUD_1308).
Step 3: 2-Dehydro-3-deoxy-6-phospho-D-gluconate <=> D-Glyceraldehyde 3-phosphate + Pyruvate (R05605, EC 4.1.2.14). Catalysed by 2-dehydro-3-deoxyphosphogluconate aldolase / (4S)-4-hydroxy-2-oxoglutarate aldolase: eda (CBUD_1366).
Step 4: D-Glyceraldehyde 3-phosphate <=> 3-Phospho-D-glyceroyl phosphate. Reaction R01061 (gap), as in step 5 of reaction sequence 6.
Step 5: 3-Phospho-D-glyceroyl phosphate <=> 3-Phospho-D-glycerate. Reaction R01512 (pgk), as in step 4 of reaction sequence 6.

[Reaction sequence 49 (genes listed for only part of it)]
Step 1: AMP <=> IMP. Reaction R00181. No gene is listed for this step.
Step 2: IMP <=> Inosine. IMP + H2O <=> Inosine + Orthophosphate (R01126, EC 3.1.3.5). Catalysed by 5'-nucleotidase: CBUD_1318; 5'/3'-nucleotidase: surE (CBUD_0329).
Step 3: From the substrate of step 1: AMP <=> Adenosine. AMP + H2O <=> Adenosine + Orthophosphate (R00183, EC 3.1.3.5). Catalysed by 5'-nucleotidase: CBUD_1318; 5'/3'-nucleotidase: surE.
Step 4: Adenosine <=> Inosine. Adenosine + H2O <=> Inosine + Ammonia (R01560, EC 3.5.4.4). Catalysed by purine-nucleoside/S-methyl-5'-thioadenosine phosphorylase / adenosine deaminase: CBUD_0770.
Step 5: Inosine <=> Hypoxanthine. Inosine + Orthophosphate <=> Hypoxanthine + alpha-D-Ribose 1-phosphate (R01863, EC 2.4.2.1). Catalysed by purine-nucleoside phosphorylase: xapA (CBUD_0139); purine-nucleoside/S-methyl-5'-thioadenosine phosphorylase / adenosine deaminase: CBUD_0770.
Step 6: Hypoxanthine <=> Xanthine. Reaction R01768 or R01769. No gene is listed for this step.
Step 7: Xanthine <=> Urate. Reaction R02103 or R02107. No gene is listed for this step.

[Reaction sequence 50 (genes listed for only part of it)]
Step 1: UDP-N-acetyl-alpha-D-glucosamine <=> UDP-N-acetyl-2-amino-2-deoxy-D-glucuronate. UDP-N-acetyl-alpha-D-glucosamine + 2 NAD+ + H2O <=> UDP-N-acetyl-2-amino-2-deoxy-D-glucuronate + 2 NADH + 2 H+ (R00421, EC 1.1.1.136). Catalysed by UDP-N-acetyl-D-glucosamine/UDP-N-acetyl-D-galactosamine dehydrogenase: CBUD_0910.
Step 2: UDP-N-acetyl-2-amino-2-deoxy-D-glucuronate <=> UDP-2-acetamido-2-deoxy-alpha-D-ribo-hex-3-uluronate. Reaction R10140. No gene is listed for this step.
Step 3: UDP-2-acetamido-2-deoxy-alpha-D-ribo-hex-3-uluronate <=> UDP-2-acetamido-3-amino-2,3-dideoxy-alpha-D-glucuronate. UDP-2-acetamido-2-deoxy-alpha-D-ribo-hex-3-uluronate + L-Glutamate <=> UDP-2-acetamido-3-amino-2,3-dideoxy-alpha-D-glucuronate + 2-Oxoglutarate (R10141, EC 2.6.1.98). Catalysed by UDP-2-acetamido-2-deoxy-ribo-hexuluronate aminotransferase: CBUD_0890.
Step 4: UDP-2-acetamido-3-amino-2,3-dideoxy-alpha-D-glucuronate <=> UDP-2,3-diacetamido-2,3-dideoxy-alpha-D-glucuronate. Acetyl-CoA + UDP-2-acetamido-3-amino-2,3-dideoxy-alpha-D-glucuronate <=> CoA + UDP-2,3-diacetamido-2,3-dideoxy-alpha-D-glucuronate (R10100, EC 2.3.1.201). Catalysed by UDP-2-acetamido-3-amino-2,3-dideoxy-glucuronate N-acetyltransferase: CBUD_0893.
Step 5: UDP-2,3-diacetamido-2,3-dideoxy-alpha-D-glucuronate <=> UDP-2,3-diacetamido-2,3-dideoxy-alpha-D-mannuronate (R09600, EC 5.1.3.23). Catalysed by UDP-GlcNAc3NAcA epimerase: CBUD_0907.

[Reaction sequence 51 (genes listed for only part of it)]
Step 1: Tetrahydrofolate <=> 5,10-Methylenetetrahydrofolate. 5,10-Methylenetetrahydrofolate + Glycine + H2O <=> Tetrahydrofolate + L-Serine (R00945, EC 2.1.2.1). Catalysed by glycine hydroxymethyltransferase: glyA (CBUD_0577).
Step 2: 5,10-Methylenetetrahydrofolate <=> 5,10-Methenyltetrahydrofolate. 5,10-Methylenetetrahydrofolate + NADP+ <=> 5,10-Methenyltetrahydrofolate + NADPH (R01220, EC 1.5.1.5). Catalysed by methylenetetrahydrofolate dehydrogenase (NADP+) / methenyltetrahydrofolate cyclohydrolase: folD (CBUD_1768).
Step 3: 5,10-Methenyltetrahydrofolate <=> 10-Formyltetrahydrofolate. 5,10-Methenyltetrahydrofolate + H2O <=> 10-Formyltetrahydrofolate + H+ (R01655, EC 3.5.4.9). Catalysed by methylenetetrahydrofolate dehydrogenase (NADP+) / methenyltetrahydrofolate cyclohydrolase: folD.
Step 4: 10-Formyltetrahydrofolate <=> Tetrahydrofolate. Reaction R00943. No gene is listed for this step.

[Reaction sequence 52 (genes listed for only part of it)]
Step 1: GMP <=> Guanosine. GMP + H2O <=> Guanosine + Orthophosphate (R01227, EC 3.1.3.5). Catalysed by 5'-nucleotidase: CBUD_1318; 5'/3'-nucleotidase: surE.
Step 2: Guanosine <=> Guanine. Guanosine + Orthophosphate <=> Guanine + alpha-D-Ribose 1-phosphate (R02147, EC 2.4.2.1). Catalysed by purine-nucleoside phosphorylase: xapA; purine-nucleoside/S-methyl-5'-thioadenosine phosphorylase / adenosine deaminase: CBUD_0770.
Step 3: Guanine <=> Xanthine. Guanine + H2O <=> Xanthine + Ammonia (R01676, EC 3.5.4.3). Catalysed by guanine deaminase: CBUD_1461.
Step 4: Xanthine <=> Urate. Reaction R02103 or R02107. No gene is listed for this step.

[Reaction sequence 53 (genes listed for only part of it)]
Step 1: 5-(2-Hydroxyethyl)-4-methylthiazole <=> 4-Methyl-5-(2-phosphooxyethyl)thiazole. Reaction R04448. No gene is listed for this step.
Step 2: New starting compound: 4-Amino-5-hydroxymethyl-2-methylpyrimidine <=> 4-Amino-2-methyl-5-(phosphooxymethyl)pyrimidine. ATP + 4-Amino-5-hydroxymethyl-2-methylpyrimidine <=> ADP + 4-Amino-2-methyl-5-(phosphooxymethyl)pyrimidine (R03471, EC 2.7.1.49). Catalysed by hydroxymethylpyrimidine kinase / phosphomethylpyrimidine kinase / thiamine-phosphate diphosphorylase: thiDE.
Step 3: 4-Amino-2-methyl-5-(phosphooxymethyl)pyrimidine <=> 4-Amino-5-hydroxymethyl-2-methylpyrimidine diphosphate. Reaction R04509 (thiDE), as in step 7 of reaction sequence 41.
Step 4: 4-Amino-5-hydroxymethyl-2-methylpyrimidine diphosphate + 4-Methyl-5-(2-phosphooxyethyl)thiazole <=> Thiamin monophosphate. 4-Amino-5-hydroxymethyl-2-methylpyrimidine diphosphate + 4-Methyl-5-(2-phosphooxyethyl)thiazole <=> Diphosphate + Thiamin monophosphate (R03223, EC 2.5.1.3). Catalysed by hydroxymethylpyrimidine kinase / phosphomethylpyrimidine kinase / thiamine-phosphate diphosphorylase: thiDE.

[Reaction sequence 54 (genes listed for only part of it)]
Step 1: Dimethylallyl diphosphate + Isopentenyl diphosphate <=> Geranyl diphosphate. Dimethylallyl diphosphate + Isopentenyl diphosphate <=> Diphosphate + Geranyl diphosphate (R01658, EC 2.5.1.1). Catalysed by farnesyl diphosphate synthase: CBUD_1339.
Step 2: Geranyl diphosphate + Isopentenyl diphosphate <=> trans,trans-Farnesyl diphosphate. Geranyl diphosphate + Isopentenyl diphosphate <=> Diphosphate + trans,trans-Farnesyl diphosphate (R02003, EC 2.5.1.10). Catalysed by farnesyl diphosphate synthase: CBUD_1339.
Step 3: trans,trans-Farnesyl diphosphate + Isopentenyl diphosphate <=> Geranylgeranyl diphosphate. Reaction R02061. No gene is listed for this step.

[Reaction sequence 55 (genes listed for only part of it)]
Step 1: L-Methionine <=> S-Adenosyl-L-methionine. Orthophosphate + Diphosphate + S-Adenosyl-L-methionine <=> ATP + L-Methionine + H2O (R00177, EC 2.5.1.6). Catalysed by S-adenosylmethionine synthetase: metK (CBUD_2131).
Step 2: S-Adenosyl-L-methionine <=> S-Adenosyl-L-homocysteine. Reaction R04858. No gene is listed for this step.
Step 3: S-Adenosyl-L-homocysteine <=> L-Homocysteine. S-Adenosyl-L-homocysteine + H2O <=> Adenosine + L-Homocysteine (R00192, EC 3.13.2.1). Catalysed by adenosylhomocysteinase: ahcY (CBUD_2132).
Step 4: L-Serine + L-Homocysteine <=> L-Cystathionine. Reaction R01290. No gene is listed for this step.

[Reaction sequence 56 (genes listed for only part of it)]
Step 1: alpha-D-Glucose <=> alpha-D-Glucose 6-phosphate. Reaction R01786 or R02189. No gene is listed for this step.
Step 2: alpha-D-Glucose 6-phosphate <=> D-Glucose 1-phosphate. D-Glucose 1-phosphate <=> alpha-D-Glucose 6-phosphate (R00959, EC 5.4.2.2). Catalysed by phosphomannomutase / phosphoglucomutase: algC.
Step 3: D-Glucose 1-phosphate <=> UDP-glucose. UTP + D-Glucose 1-phosphate <=> Diphosphate + UDP-glucose (R00289, EC 2.7.7.9). Catalysed by UTP--glucose-1-phosphate uridylyltransferase: galU (CBUD_0914).

[Reaction sequence 57 (genes listed for only part of it)]
Step 1: Sedoheptulose 7-phosphate <=> D-glycero-alpha-D-manno-Heptose 7-phosphate (R09769, EC 5.3.1.28). Catalysed by D-sedoheptulose 7-phosphate isomerase: gmhA, CBUD_0687.
Step 2: D-glycero-alpha-D-manno-Heptose 7-phosphate <=> D-glycero-alpha-D-manno-Heptose 1,7-bisphosphate. Reaction R09770. No gene is listed for this step.
Step 3: D-glycero-alpha-D-manno-Heptose 1,7-bisphosphate <=> D-glycero-alpha-D-manno-Heptose 1-phosphate. D-glycero-alpha-D-manno-Heptose 1,7-bisphosphate + H2O <=> D-glycero-alpha-D-manno-Heptose 1-phosphate + Orthophosphate (R09771, EC 3.1.3.83). Catalysed by D-glycero-D-manno-heptose 1,7-bisphosphate phosphatase: CBUD_0686, CBUD_2094.
Step 4: D-glycero-alpha-D-manno-Heptose 1-phosphate <=> GDP-D-glycero-alpha-D-manno-heptose. Reaction R09772. No gene is listed for this step.

[Reaction sequence 58 (genes listed for only part of it)]
Step 1: D-Glucose 1-phosphate <=> dTDP-glucose. dTTP + D-Glucose 1-phosphate <=> Diphosphate + dTDP-glucose (R02328, EC 2.7.7.24). Catalysed by glucose-1-phosphate thymidylyltransferase: rfbA (CBUD_0064).
Step 2: dTDP-glucose <=> dTDP-4-oxo-6-deoxy-D-glucose. Reaction R06513. No gene is listed for this step.
Step 3: dTDP-4-oxo-6-deoxy-D-glucose <=> dTDP-4-dehydro-beta-L-rhamnose (R06514, EC 5.1.3.13). Catalysed by dTDP-4-dehydrorhamnose 3,5-epimerase: rfbC (CBUD_0068).
Step 4: dTDP-4-dehydro-beta-L-rhamnose <=> dTDP-6-deoxy-beta-L-talose. Reaction R10190 or R02776. No gene is listed for this step.

[Further reactions]
5-Dehydroavenasterol <=> Isofucosterol (R07487, EC 1.3.1.21). Catalysed by 7-dehydrocholesterol reductase: CBUD_1256.
5-Dehydroepisterol <=> 24-Methylenecholesterol (R07492, EC 1.3.1.21). Catalysed by 7-dehydrocholesterol reductase: CBUD_1256.
3-Oxopropanoate <=> 3-Hydroxypropanoate. 3-Hydroxypropanoate + NADP+ <=> 3-Oxopropanoate + NADPH + H+ (R09289, EC 1.1.1.-). Catalysed by 3-hydroxy acid dehydrogenase / malonic semialdehyde reductase: CBUD_0471.
3-Hydroxypropionyl-CoA <=> Propenoyl-CoA. 3-Hydroxypropionyl-CoA <=> Propenoyl-CoA + H2O (R03045, EC 4.2.1.17). Catalysed by 3-hydroxyacyl-CoA dehydrogenase / enoyl-CoA hydratase / 3-hydroxybutyryl-CoA epimerase: CBUD_1487.
Ergosta-5,7,22,24(28)-tetraen-3beta-ol <=> Ergosterol. Ergosterol + NADP+ <=> Ergosta-5,7,22,24(28)-tetraen-3beta-ol + NADPH + H+ (R05641, EC 1.3.1.71). Catalysed by Delta24(24(1))-sterol reductase: CBUD_1293.
7-Dehydrocholesterol <=> Cholesterol. Cholesterol + NAD+ <=> 7-Dehydrocholesterol + NADH + H+ (R01451, EC 1.3.1.21). Catalysed by 7-dehydrocholesterol reductase: CBUD_1256.
7-Dehydrocholesterol <=> Cholesterol. Cholesterol + NADP+ <=> 7-Dehydrocholesterol + NADPH + H+ (R01456, EC 1.3.1.21). Catalysed by 7-dehydrocholesterol reductase: CBUD_1256.
D-Erythrose 4-phosphate + Glycerone phosphate <=> Sedoheptulose 1,7-bisphosphate. Sedoheptulose 1,7-bisphosphate <=> Glycerone phosphate + D-Erythrose 4-phosphate (R01829, EC 4.1.2.13). Catalysed by fructose-bisphosphate aldolase, class II: fba.
5'-Methylthioadenosine <=> S-Methyl-5-thio-D-ribose 1-phosphate. 5'-Methylthioadenosine + Orthophosphate <=> Adenine + S-Methyl-5-thio-D-ribose 1-phosphate (R01402, EC 2.4.2.28). Catalysed by purine-nucleoside/S-methyl-5'-thioadenosine phosphorylase / adenosine deaminase: CBUD_0770.
Uroporphyrinogen III <=> Precorrin 2. 2 S-Adenosyl-L-methionine + Uroporphyrinogen III <=> 2 S-Adenosyl-L-homocysteine + Precorrin 2 (R03194, EC 2.1.1.107). Catalysed by uroporphyrin-III C-methyltransferase: CBUD_2176.
(S)-3-Methyl-2-oxopentanoic acid <=> L-Isoleucine. L-Isoleucine + 2-Oxoglutarate <=> (S)-3-Methyl-2-oxopentanoic acid + L-Glutamate (R02199, EC 2.6.1.42). Catalysed by branched-chain amino acid aminotransferase: CBUD_1654.
5-Oxopentanoate <=> Glutarate. 5-Oxopentanoate + NAD+ + H2O <=> Glutarate + NADH + H+ (R02401, EC 1.2.1.20). Catalysed by succinate-semialdehyde dehydrogenase / glutarate-semialdehyde dehydrogenase: CBUD_1292.
(S)-2-Hydroxyglutarate <=> 2-Oxoglutarate. (S)-2-Hydroxyglutarate + Quinone <=> 2-Oxoglutarate + Hydroquinone (R12217, EC 1.1.5.13). Catalysed by (S)-2-hydroxyglutarate dehydrogenase: CBUD_0069.
1,4-Dihydroxy-2-naphthoyl-CoA <=> 1,4-Dihydroxy-2-naphthoate. 1,4-Dihydroxy-2-naphthoyl-CoA + H2O <=> 1,4-Dihydroxy-2-naphthoate + CoA (R07262, EC 3.1.2.28). Catalysed by 1,4-dihydroxy-2-naphthoyl-CoA hydrolase: CBUD_1161.

Name of this pathway: Metabolic pathways - Coxiella burnetii Dugway 5J108-111
KEGG pathway cbd01100
